Lactobacillus kunkeei strain LAce (Tjmoutinho/Lactobacillus): Glycine, serine and threonine metabolism
Organism: Apilactobacillus kunkeei
14 reactions and 15 genes.
The model file names no subsystems; reactions are grouped by the subsystem or pathway that their identifiers have in BiGG, VMH, KEGG or MetaCyc, so a group may be only a fragment of its pathway.

1. ATP:L-aspartate 4-phosphotransferase, EC 2.7.2.4
   ATP + L-Aspartate <-> ADP + 4-Phospho-L-aspartate  (cytosol)
   Genes: 148814_._20_._peg_._1094

2. L-Aspartate-4-semialdehyde:NADP+ oxidoreductase (phosphorylating), EC 1.2.1.11
   NADPH + H+ + 4-Phospho-L-aspartate -> NADP + Phosphate + L-Aspartate4-semialdehyde  (cytosol)
   Genes: 148814_._20_._peg_._1087 or 148814_._20_._peg_._1087

3. L-Homoserine:NAD+ oxidoreductase, EC 1.1.1.3
   NAD + L-Homoserine <-> NADH + H+ + L-Aspartate4-semialdehyde  (cytosol)
   Genes: (148814_._20_._peg_._1273 or 148814_._20_._peg_._1359) or (148814_._20_._peg_._1273 or 148814_._20_._peg_._1359)

4. L-Homoserine:NADP+ oxidoreductase, EC 1.1.1.3
   NADP + L-Homoserine <-> NADPH + H+ + L-Aspartate4-semialdehyde  (cytosol)
   Genes: (148814_._20_._peg_._1273 or 148814_._20_._peg_._1359) or (148814_._20_._peg_._1273 or 148814_._20_._peg_._1359)

5. ATP:L-homoserine O-phosphotransferase, EC 2.7.1.39
   ATP + L-Homoserine <-> ADP + H+ + O-Phospho-L-homoserine  (cytosol)
   Genes: 148814_._20_._peg_._1275

6. O-phospho-L-homoserine phosphate-lyase (adding water;L-threonine-forming), EC 4.2.3.1, 4.2.99.2
   H2O + O-Phospho-L-homoserine -> Phosphate + L-Threonine  (cytosol)
   Genes: 148814_._20_._peg_._1274

7. rxn12191, EC 1.1.1.-, 1.1.1.1
   NADP + Choline <-> NADPH + H+ + Betaine aldehyde  (cytosol)
   Genes: 148814_._20_._peg_._1030 or 148814_._20_._peg_._1318 or 148814_._20_._peg_._160

8. choline dehydrogenase, EC 1.1.1.1
   NAD + Choline <-> NADH + H+ + Betaine aldehyde  (cytosol)
   Genes: 148814_._20_._peg_._1030 or 148814_._20_._peg_._1318 or 148814_._20_._peg_._160

9. 3-Phospho-D-glycerate:NAD+ 2-oxidoreductase, EC 1.1.1.95
   NAD + 3-Phosphoglycerate <-> NADH + H+ + 3-Phosphonooxypyruvate  (cytosol)
   Genes: 148814_._20_._peg_._1117 or 148814_._20_._peg_._456

10. 3-Phosphoserine:2-oxoglutarate aminotransferase, EC 2.6.1.52
   2-Oxoglutarate + phosphoserine <-> L-Glutamate + 3-Phosphonooxypyruvate  (cytosol)
   Genes: 148814_._20_._peg_._457

11. (R)-1-Aminopropan-2-ol:NAD+ oxidoreductase, EC 1.1.1.75
   NAD + 1-Aminopropan-2-ol -> NADH + H+ + Aminoacetone  (cytosol)

12. Aminoacetone:oxygen oxidoreductase(deaminating)(flavin-containing), EC 1.4.3.21, 1.4.3.4
   H2O + O2 + Aminoacetone -> NH3 + H2O2 + 2-Oxopropanal  (cytosol)

13. 5,10-Methylenetetrahydrofolate:glycine hydroxymethyltransferase, EC 2.1.2.1
   H2O + Glycine + 5-10-Methylenetetrahydrofolate <-> L-Serine + Tetrahydrofolate  (cytosol)
   Genes: 148814_._20_._peg_._182 or 148814_._20_._peg_._484

14. S-aminomethyldihydrolipoylprotein:(6S)-tetrahydrofolate aminomethyltransferase (ammonia-forming), EC 2.1.2.10
   Tetrahydrofolate + S-Aminomethyldihydrolipoylprotein -> NH3 + 5-10-Methylenetetrahydrofolate + Dihydrolipolprotein  (cytosol)
   Genes: 148814_._20_._peg_._1252

Genes: 148814_._20_._peg_._1094, 148814_._20_._peg_._182, 148814_._20_._peg_._484, 148814_._20_._peg_._1273, 148814_._20_._peg_._1359, 148814_._20_._peg_._1087, 148814_._20_._peg_._1275, 148814_._20_._peg_._1030, 148814_._20_._peg_._1318, 148814_._20_._peg_._160, 148814_._20_._peg_._1274, 148814_._20_._peg_._1117, 148814_._20_._peg_._456, 148814_._20_._peg_._1252, 148814_._20_._peg_._457